Gut microbiome atlas model msp_0098: Benzoate degradation
Organism: Parabacteroides gordonii (metagenomic species pangenome msp_0098)
7 reactions.
The model file names no subsystems; reactions are grouped by the subsystem or pathway that their identifiers have in BiGG, VMH, KEGG or MetaCyc, so a group may be only a fragment of its pathway.

1. 4-Hydroxy-4-carboxymethyl-2-oxoglutarate pyruvate-lyase, EC 4.1.3.17
   4-Carboxy-4-hydroxy-2-oxoadipate => Pyruvate + Oxaloacetate  (cytosol)

2. 4-Hydroxy-4-methyl-2-oxoglutarate pyruvate-lyase, EC 4.1.3.17
   2 Pyruvate => Parapyruvate  (cytosol)

3. (S)-3-Hydroxybutanoyl-CoA:NADP+ oxidoreductase, EC 1.1.1.157
   NADPH + H+ + Acetoacetyl-CoA => NADP + (S)-3-Hydroxybutyryl-CoA  (cytosol)

4. 4-Carboxymuconolactone carboxy-lyase, EC 4.1.1.44
   H+ + 4-Carboxymuconolactone <=> CO2 + 3-oxoadipate-enol-lactone  (cytosol)

5. 4-Carboxymethylbut-3-en-4-olide enol-lactonohydrolase, EC 3.1.1.24
   H2O + 3-oxoadipate-enol-lactone => H+ + 3-Oxoadipate  (cytosol)

6. 2-Hydroxy-2-hydropyrone-4,6-dicarboxylate:NAD+ 6-oxidoreductase, EC 1.2.1.45
   NAD + 2-Hydroxy-2-hydropyrone-4,6-dicarboxylate => NADH + H+ + 2-Pyrone-4,6-dicarboxylate  (cytosol)

7. 2-Hydroxy-2-hydropyrone-4,6-dicarboxylate:NADP+ 6-oxidoreductase, EC 1.2.1.45
   NADP + 2-Hydroxy-2-hydropyrone-4,6-dicarboxylate <=> NADPH + H+ + 2-Pyrone-4,6-dicarboxylate  (cytosol)